Glycolysis / Gluconeogenesis in Homo sapiens
Subsystem of blankName (saracardoso/Metabolic_Models), a genome-scale metabolic model of Homo sapiens. It holds 40 reactions and 81 genes.

1. MAR03905, EC 1.1.1.1, 1.1.1.71
   ethanol + NAD+ -> acetaldehyde + H+ + NADH  (cytosol)
   Genes: ADHFE1 or ADH6 or PTGR3 or ADH1A or ADH7 or ADH1B or ADH5 or ADH4 or ADH1C
   Evidence: PMID 10868354, 12491384, 12818203, 14674758, 15289102, 15299346, 15327949, 15682493, 15713978 Closed in the default model.

2. MAR04283, EC 1.2.1.5
   acetaldehyde + H2O + NADP+ -> acetate + 2 H+ + NADPH  (cytosol)
   Genes: ALDH3B1 or ALDH3A1 or ALDH3B2 or ALDH1A3
   Evidence: PMID 16411662, 2060039, 7779080, 8155713, 8605195, 9228057 Closed in the default model.

3. MAR04097, EC 6.2.1.1
   acetate + ATP + CoA -> acetyl-CoA + AMP + PPi  (cytosol)
   Genes: ACSS2
   Evidence: PMID 10843999, 11150295, 2884217, 4737256, 5995 Closed in the default model.

4. MAR04133, EC 6.2.1.1
   acetate + ATP + H+ -> acetyl adenylate + PPi  (cytosol)
   Genes: ACSS2
   Evidence: PMID 10843999, 14086739, 238571, 2901103 Closed in the default model.

5. MAR04108, EC 6.2.1.1
   acetyl adenylate + CoA -> acetyl-CoA + AMP + H+  (cytosol)
   Genes: ACSS2
   Evidence: PMID 10843999, 14086739, 238571, 2901103 Closed in the default model.

6. MAR03907, EC 1.1.1.2
   ethanol + NADP+ -> acetaldehyde + H+ + NADPH  (cytosol)
   Genes: AKR1A1

7. MAR04137, EC 1.2.4.1, 2.3.1.12, 1.8.1.4, 1.2.1.51
   CoA + NAD+ + pyruvate -> acetyl-CoA + CO2 + NADH  (mitochondria)
   Genes: DLD and PDHX and (PDHA1 or PDHA2) and DLAT and PDHB
   Evidence: PMID 11079566, 2643922, 8548923, 2249846

8. MAR04281, EC 1.1.1.27
   H+ + NADH + pyruvate <-> L-lactate + NAD+  (peroxisome)
   Genes: LDHB or LDHA or UEVLD or LDHC or LDHAL6A or LDHAL6B
   Evidence: PMID 12042361, 17045662, 7449128, 9927705

9. MAR08357, EC 1.2.1.3
   acetaldehyde + H2O + NAD+ -> acetate + 2 H+ + NADH  (mitochondria)
   Genes: ALDH3A2 or ALDH2 or ALDH1B1 or ALDH9A1 or ALDH7A1 Closed in the default model.

10. MAR04099, EC 6.2.1.1
   acetate + ATP + CoA -> acetyl-CoA + AMP + PPi  (mitochondria)
   Genes: ACSS3 or ACSS1
   Evidence: PMID 10843999, 11150295, 2884217, 4737256, 5995 Closed in the default model.

11. MAR04360, EC 1.2.1.49
   H2O + methylglyoxal + NADP+ -> 2 H+ + NADPH + pyruvate  (cytosol)
   Genes: PTGR3
   Evidence: PMID 20958, 4383524, 4391087, 6014, 7107625, 7107626, 7144586, 7763257, 7993370

12. MAR04388, EC 1.1.1.27
   H+ + NADH + pyruvate -> L-lactate + NAD+  (cytosol)
   Genes: LDHB or LDHA or UEVLD or LDHC or LDHAL6A or LDHAL6B
   Evidence: PMID 12042361, 17045662, 7449128, 9927705 Closed in the default model.

13. MAR04363, EC 4.2.1.11
   2-phospho-D-glycerate -> H2O + PEP  (cytosol)
   Genes: ENO1 or ENO3 or ENO2
   Evidence: PMID 3536714, 7357031 Closed in the default model.

14. MAR04358, EC 2.7.1.40
   ADP + H+ + PEP -> ATP + pyruvate  (cytosol)
   Genes: PKM or TMEM54 or PKLR or HCN3
   Evidence: PMID 1009117, 7154942 Closed in the default model.

15. MAR04365, EC 5.4.2.11
   2-phospho-D-glycerate <-> 3-phospho-D-glycerate  (cytosol)
   Genes: PGAM2 or PGAM1 or BPGM or PGAM4
   Evidence: PMID 2840859, 6322090, 9688259

16. MAR04368, EC 2.7.2.3
   1,3-bisphospho-D-glycerate + ADP <-> 3-phospho-D-glycerate + ATP  (cytosol)
   Genes: CRISP3 or PGK1 or MIA3 or PGK2
   Evidence: PMID 367367, 4203909

17. MAR04370, EC 3.6.1.7
   1,3-bisphospho-D-glycerate + H2O -> 3-phospho-D-glycerate + H+ + Pi  (cytosol)
   Genes: ACYP1 or ACYP2

18. MAR04371, EC 5.4.2.1, 5.4.2.4
   1,3-bisphospho-D-glycerate -> 2,3-bisphospho-D-glycerate + H+  (cytosol)
   Genes: PGAM2 or PGAM1 or BPGM or PGAM4

19. MAR04372, EC 3.1.3.13
   2,3-bisphospho-D-glycerate + H2O -> 3-phospho-D-glycerate + Pi  (cytosol)
   Genes: BPGM

20. MAR04373, EC 1.2.1.12
   1,3-bisphospho-D-glycerate + H+ + NADH <-> GAP + NAD+ + Pi  (cytosol)
   Genes: GAPDHS or GAPDH
   Evidence: PMID 12027953, 14993695, 3370218, 7144574

21. MAR04375, EC 4.1.2.13
   DHAP + GAP <-> fructose-1,6-bisphosphate  (cytosol)
   Genes: ALDOC or ALDOB or ALDOA or LOC112694756
   Evidence: PMID 10641038, 10797566, 12417303, 12676688, 1392515, 2752067

22. MAR04377, EC 3.1.3.11
   fructose-1,6-bisphosphate + H2O -> fructose-6-phosphate + Pi  (cytosol)
   Genes: FBP2 or FBP1
   Evidence: PMID 15295071, 214743, 3032541 Closed in the default model.

23. MAR04379, EC 2.7.1.11
   ATP + fructose-6-phosphate -> ADP + fructose-1,6-bisphosphate + H+  (cytosol)
   Genes: PFKP or PFKL or PFKM
   Evidence: PMID 12049998, 5667967

24. MAR04301, EC 2.7.1.11
   fructose-6-phosphate + UTP -> fructose-1,6-bisphosphate + H+ + UDP  (cytosol)
   Genes: PFKP or PFKL or PFKM or CFAP410
   Evidence: PMID 11945275, 4276999

25. MAR04381, EC 5.3.1.9
   fructose-6-phosphate <-> glucose-6-phosphate  (cytosol)
   Genes: GPI
   Evidence: PMID 2272676, 2843500

26. MAR04396, EC 5.4.2.2, 5.4.2.5, 5.4.2.6, 5.2.2.2
   glucose-1-phosphate <-> glucose-6-phosphate  (cytosol)
   Genes: PGM1 or PGM5 or PGM2
   Evidence: PMID 600270

27. MAR07748, EC 5.3.1.9
   beta-D-glucose-6-phosphate <-> glucose-6-phosphate  (cytosol)
   Genes: GPI

28. MAR07749, EC 5.3.1.9
   beta-D-glucose-6-phosphate <-> fructose-6-phosphate  (cytosol)
   Genes: GPI

29. MAR04391, EC 5.3.1.1
   DHAP <-> GAP  (cytosol)
   Genes: TPI1
   Evidence: PMID 1168838, 15262334, 15522269, 1959537, 2339591

30. MAR04521, EC 3.1.3.9
   glucose-6-phosphate + H2O -> glucose + Pi  (endoplasmic reticulum)
   Genes: G6PC1 or G6PC3 or G6PC2
   Evidence: PMID 12101013, 12485600, 1662952, 6291517, 6321405, 6935637

31. MAR06410, EC 1.2.4.1
   H+ + lipoamide + pyruvate -> CO2 + S-acetyldihydrolipoamide  (mitochondria)
   Genes: (PDHA1 and PDHB) or (PDHA2 and PDHB)
   Evidence: PMID 18032470, 2323578, 2748588

32. MAR06412, EC 2.3.1.12
   CoA + S-acetyldihydrolipoamide -> acetyl-CoA + dihydrolipoamide  (mitochondria)
   Genes: (DLD and PDHA1 and DLAT and PDHB) or (DLD and DLAT and PDHA2 and PDHB)
   Evidence: PMID 12108679, 14741190

33. MAR07745, EC 5.1.3.3
   beta-D-glucose <-> glucose  (cytosol)
   Genes: GALM

34. MAR04394, EC 2.7.1.1, 2.7.1.2, 2.7.1.147
   ATP + glucose -> ADP + glucose-6-phosphate + H+  (cytosol)
   Genes: GCK or HKDC1 or HK1 or ADPGK or HK2 or HK3
   Evidence: PMID 16906315, 7061426, 7150652, 8717435 Closed in the default model.

35. MAR07746, EC 2.7.1.1, 2.7.1.2
   ATP + beta-D-glucose -> ADP + beta-D-glucose-6-phosphate + H+  (cytosol)
   Genes: GCK or HKDC1 or HK1 or HK2 or HK3 Closed in the default model.

36. MAR07747, EC 2.7.1.147
   ADP + beta-D-glucose -> AMP + beta-D-glucose-6-phosphate + H+  (cytosol)
   Genes: ADPGK

37. MAR08360, EC 1.11.1.6
   ethanol + H2O2 -> acetaldehyde + 2 H2O  (peroxisome)
   Genes: CAT

38. MAR08757
   ethanol + H+ + NADPH + O2 -> acetaldehyde + 2 H2O + NADP+  (cytosol)
   Genes: CYP2E1 Closed in the default model.

39. Glycerol-3-Phosphate Dehydrogenase (FAD), Mitochondrial, EC 1.1.99.5
   FAD [mitochondria] + sn-glycerol-3-phosphate [cytosol] -> DHAP [cytosol] + FADH2 [mitochondria]
   Genes: GPD2
   Evidence: PMID 11385633, 8549872

40. MAR04355, EC 4.1.2.13
   DHAP + erythrose-4-phosphate -> sedoheptulose-1,7-bisphosphate  (cytosol)
   Genes: ALDOC or ALDOB or ALDOA or LOC112694756
   Evidence: PMID 10214945, 2198022, 4052378, 4084320, 6952783